SRR9219827.asm1 (Gibbons-Lab/2021_microbiome_course_data): Inositol phosphate metabolism
Organism: an organism or community that the file does not name
3 reactions and 2 genes.
The model file names no subsystems; reactions are grouped by the subsystem or pathway that their identifiers have in BiGG, VMH, KEGG or MetaCyc, so a group may be only a fragment of its pathway.

1. Myo Inositol 1 phosphate synthase, EC 5.5.1.4
   D-Glucose 6-phosphate → 1D-myo-Inositol 1-phosphate  (cytosol)
   Genes: k141_33_91

2. 1D-myo-inositol-3-phosphate lyase (isomerizing), EC 5.5.1.4
   D-Glucose 6-phosphate ⇌ 1D-myo-Inositol 3-phosphate  (cytosol)
   Genes: k141_33_91

3. 1D-myo-Inositol 3-phosphate phosphohydrolase, EC 3.1.3.25
   H2O + 1D-myo-Inositol 3-phosphate → Myo-Inositol + Phosphate  (cytosol)
   Genes: k141_29_94